A KEGG organism pathway
Organism: Neisseria meningitidis FAM18 (serogroup C) (Prokaryotes > Bacteria > Betaproteobacteria > Neisseria)
Projected from a reference pathway through KEGG orthologs, so not all of it need apply to this organism.

Reactions:
L-Aspartate => 4-Phospho-L-aspartate. ATP + L-Aspartate <=> ADP + 4-Phospho-L-aspartate (R00480, EC 2.7.2.4). Catalysed by aspartate kinase: lysC (NMC1429).
Sulfate => Adenylyl sulfate. ATP + Sulfate <=> Diphosphate + Adenylyl sulfate (R00529, EC 2.7.7.4). Catalysed by sulfate adenylyltransferase subunit 1: cysN (NMC1093); sulfate adenylyltransferase subunit 2: cysD (NMC1094).
Pyruvate + L-Aspartate 4-semialdehyde => (2S,4S)-4-Hydroxy-2,3,4,5-tetrahydrodipicolinate. L-Aspartate 4-semialdehyde + Pyruvate <=> (2S,4S)-4-Hydroxy-2,3,4,5-tetrahydrodipicolinate + H2O (R10147, EC 4.3.3.7). Catalysed by 4-hydroxy-tetrahydrodipicolinate synthase: dapA (NMC0907).
(2S,4S)-4-Hydroxy-2,3,4,5-tetrahydrodipicolinate => 2,3,4,5-Tetrahydrodipicolinate. 2,3,4,5-Tetrahydrodipicolinate + NAD+ + H2O <=> (2S,4S)-4-Hydroxy-2,3,4,5-tetrahydrodipicolinate + NADH + H+ (R04198, EC 1.17.1.8). Catalysed by 4-hydroxy-tetrahydrodipicolinate reductase: dapB (NMC0195).
(2S,4S)-4-Hydroxy-2,3,4,5-tetrahydrodipicolinate => 2,3,4,5-Tetrahydrodipicolinate. 2,3,4,5-Tetrahydrodipicolinate + NADP+ + H2O <=> (2S,4S)-4-Hydroxy-2,3,4,5-tetrahydrodipicolinate + NADPH + H+ (R04199, EC 1.17.1.8). Catalysed by 4-hydroxy-tetrahydrodipicolinate reductase: dapB.

Other genes on the map:
NMC2058: aspartate-semialdehyde dehydrogenase [K00133; EC 1.2.1.11]

This pathway is Monobactam biosynthesis - Neisseria meningitidis FAM18 (serogroup C).
KEGG pathway nmc00261
Class: Metabolism > Biosynthesis of other secondary metabolites
